KBase model GCF_000875755.1: Fatty Acid Degradation
Organism: Mycoplasma yeatsii GM274B
3 reactions.
The model file names no subsystems; reactions are grouped by the subsystem or pathway that their identifiers have in BiGG, VMH, KEGG or MetaCyc, so a group may be only a fragment of its pathway.

1. Fatty acid oxidation (double bond on odd num. carbon), peroxisomal
   8 NADH + 9 Acetyl-CoA + 7 H2O2 + 9 H+ → 8 H2O + 8 NAD + 7 O2 + 8 CoA + Octadecenoyl-CoA  (cytosol)

2. Fatty acid oxidation (double bond on odd num. carbon), peroxisomal
   6 NADH + 7 Acetyl-CoA + 5 H2O2 + 7 H+ → 6 H2O + 6 NAD + 5 O2 + 6 CoA + Tetradecenoyl-CoA  (cytosol)

3. Acetyl-CoA:acetyl-CoA C-acetyltransferase, EC 2.3.1.9
   2 Acetyl-CoA → CoA + Acetoacetyl-CoA  (cytosol)